A KEGG organism pathway
Organism: Agarivorans sp. B2Z047 (Prokaryotes > Bacteria > other Gammaproteobacteria > Agarivorans)
Derived from the reference map by orthology, which does not show that the pathway is active here.

Reaction sequence 1:
(1) Oxaloacetate + Propanoyl-CoA <=> 2-Methylcitrate. 2-Methylcitrate + CoA <=> Propanoyl-CoA + Oxaloacetate + H2O (R00931, EC 2.3.3.5). Catalysed by 2-methylcitrate synthase: prpC (LQZ07_00360).
(2) 2-Methylcitrate => 2-Methyl-trans-aconitate. 2-Methylcitrate <=> 2-Methyl-trans-aconitate + H2O (R11263, EC 4.2.1.117). Catalysed by 2-methylcitrate dehydratase (2-methyl-trans-aconitate forming): acnD (LQZ07_00355).
(3) 2-Methyl-trans-aconitate <=> (Z)-But-2-ene-1,2,3-tricarboxylate (R11264, EC 5.3.3.-). Catalysed by 2-methylaconitate isomerase: prpF (LQZ07_00350).
(4) (Z)-But-2-ene-1,2,3-tricarboxylate <=> (2S,3R)-3-Hydroxybutane-1,2,3-tricarboxylate. (2S,3R)-3-Hydroxybutane-1,2,3-tricarboxylate <=> (Z)-But-2-ene-1,2,3-tricarboxylate + H2O (R04425, EC 4.2.1.99). Catalysed by aconitate hydratase 2 / 2-methylisocitrate dehydratase: acnB (LQZ07_05220).
(5) (2S,3R)-3-Hydroxybutane-1,2,3-tricarboxylate <=> Succinate. (2S,3R)-3-Hydroxybutane-1,2,3-tricarboxylate <=> Pyruvate + Succinate (R00409, EC 4.1.3.30). Catalysed by methylisocitrate lyase: prpB (LQZ07_00365).
(6) Succinate => Fumarate. Quinone + Succinate <=> Hydroquinone + Fumarate (R02164, EC 1.3.5.1). Catalysed by succinate dehydrogenase flavoprotein subunit: sdhA (LQZ07_14995); succinate dehydrogenase iron-sulfur subunit: LQZ07_14990; succinate dehydrogenase cytochrome b subunit: sdhC (LQZ07_15005); succinate dehydrogenase membrane anchor subunit: sdhD (LQZ07_15000); succinate dehydrogenase flavoprotein subunit: frdA (LQZ07_22275); succinate dehydrogenase iron-sulfur subunit: LQZ07_22280; succinate dehydrogenase subunit C: LQZ07_22285; succinate dehydrogenase subunit D: frdD (LQZ07_22290).
(7) Fumarate => (S)-Malate. (S)-Malate <=> Fumarate + H2O (R01082, EC 4.2.1.2). Catalysed by fumarate hydratase, class I: LQZ07_14575.
(8) (S)-Malate => Oxaloacetate. (S)-Malate + NAD+ <=> Oxaloacetate + NADH + H+ (R00342, EC 1.1.1.37). Catalysed by malate dehydrogenase: mdh (LQZ07_05270).

Further reactions:
  Propenoyl-CoA <=> 3-Hydroxypropionyl-CoA. 3-Hydroxypropionyl-CoA <=> Propenoyl-CoA + H2O (R03045, EC 4.2.1.17). Catalysed by 3-hydroxyacyl-CoA dehydrogenase / enoyl-CoA hydratase / 3-hydroxybutyryl-CoA epimerase: fadJ (LQZ07_15580); 3-hydroxyacyl-CoA dehydrogenase / enoyl-CoA hydratase / 3-hydroxybutyryl-CoA epimerase / enoyl-CoA isomerase: fadB (LQZ07_00095).
  3-Oxopropanoate => Acetyl-CoA. 3-Oxopropanoate + CoA + NAD+ <=> Acetyl-CoA + CO2 + NADH + H+ (R00705, EC 1.2.1.18, 1.2.1.27). Catalysed by malonate-semialdehyde dehydrogenase (acetylating) / methylmalonate-semialdehyde dehydrogenase: LQZ07_00155.
  3-Oxopropanoate => Acetyl-CoA. 3-Oxopropanoate + CoA + NADP+ <=> Acetyl-CoA + CO2 + NADPH + H+ (R00706, EC 1.2.1.18). Catalysed by malonate-semialdehyde dehydrogenase (acetylating) / methylmalonate-semialdehyde dehydrogenase: LQZ07_00155.
  Propanoyl-CoA <=> Propionyladenylate. Propionyladenylate + CoA <=> AMP + Propanoyl-CoA (R00926, EC 6.2.1.1, 6.2.1.17). Catalysed by acetyl-CoA synthetase: acs (LQZ07_22705); propionyl-CoA synthetase: LQZ07_00345.
  Propionyladenylate <=> Propanoate. ATP + Propanoate <=> Diphosphate + Propionyladenylate (R01354, EC 6.2.1.1, 6.2.1.17). Catalysed by acetyl-CoA synthetase: acs; propionyl-CoA synthetase: LQZ07_00345.
  Propanoyl phosphate <=> Propanoyl-CoA. Propanoyl-CoA + Orthophosphate <=> Propanoyl phosphate + CoA (R00921, EC 2.3.1.8). Catalysed by phosphate acetyltransferase: pta (LQZ07_08675).
  2-Oxobutanoate <=> Propanoyl-CoA. 2-Oxobutanoate + CoA <=> Propanoyl-CoA + Formate (R06987, EC 2.3.1.54). Catalysed by formate C-acetyltransferase: pflB (LQZ07_08705).
  Enzyme N6-(dihydrolipoyl)lysine => Enzyme N6-(lipoyl)lysine. Enzyme N6-(dihydrolipoyl)lysine + NAD+ <=> Enzyme N6-(lipoyl)lysine + NADH + H+ (R07618, EC 1.8.1.4). Catalysed by dihydrolipoyl dehydrogenase: lpdA (LQZ07_05210), LQZ07_23610.
  Propanoate <=> Propanoyl phosphate. ATP + Propanoate <=> ADP + Propanoyl phosphate (R01353, EC 2.7.2.1). Catalysed by acetate kinase: LQZ07_08680.
  Propenoyl-CoA => Propanoyl-CoA. Propanoyl-CoA + NADP+ <=> Propenoyl-CoA + NADPH + H+ (R00919, EC 1.3.1.-). Catalysed by acrylyl-CoA reductase (NADPH): LQZ07_11235.
  3-Oxopropanoate <=> beta-Alanine. L-Alanine + 3-Oxopropanoate <=> Pyruvate + beta-Alanine (R00907, EC 2.6.1.18). Catalysed by beta-alanine--pyruvate transaminase: LQZ07_00160.
  beta-Alanine <=> 3-Oxopropanoate. beta-Alanine + 2-Oxoglutarate <=> 3-Oxopropanoate + L-Glutamate (R00908, EC 2.6.1.19). Catalysed by 4-aminobutyrate aminotransferase / (S)-3-amino-2-methylpropionate transaminase / 5-aminovalerate transaminase: gabT (LQZ07_13855).
  Acetyl-CoA => Malonyl-CoA. ATP + Acetyl-CoA + HCO3- <=> ADP + Orthophosphate + Malonyl-CoA (R00742, EC 6.4.1.2). Catalysed by acetyl-CoA carboxylase, biotin carboxylase subunit: accC (LQZ07_22750); acetyl-CoA carboxylase carboxyl transferase subunit alpha: accA (LQZ07_09890); acetyl-CoA carboxylase carboxyl transferase subunit beta: accD (LQZ07_15480); acetyl-CoA carboxylase biotin carboxyl carrier protein: accB (LQZ07_22745).
  (S)-Methylmalonate semialdehyde => Propanoyl-CoA. (S)-Methylmalonate semialdehyde + CoA + NAD+ <=> Propanoyl-CoA + CO2 + NADH + H+ (R00935, EC 1.2.1.27). Catalysed by malonate-semialdehyde dehydrogenase (acetylating) / methylmalonate-semialdehyde dehydrogenase: LQZ07_00155.
  Succinate <=> Succinyl-CoA. ATP + Succinate + CoA <=> ADP + Orthophosphate + Succinyl-CoA (R00405, EC 6.2.1.5). Catalysed by succinyl-CoA synthetase alpha subunit: sucD (LQZ07_14970); succinyl-CoA synthetase beta subunit: sucC (LQZ07_14975).
  2-Hydroxybutanoic acid <=> 2-Oxobutanoate. 2-Hydroxybutanoic acid + NAD+ <=> 2-Oxobutanoate + NADH + H+ (R01000, EC 1.1.1.27). Catalysed by L-lactate dehydrogenase: LQZ07_17775.
  Glycerone phosphate => Methylglyoxal. Glycerone phosphate <=> Methylglyoxal + Orthophosphate (R01016, EC 4.2.3.3). Catalysed by methylglyoxal synthase: LQZ07_05545.
  Methylglyoxal => Hydroxyacetone. Methylglyoxal + NADPH + H+ <=> Hydroxyacetone + NADP+ (R02528, EC 1.1.1.-). Catalysed by NADP-dependent alcohol dehydrogenase: LQZ07_07125.
  Hydroxyacetone => Propane-1,2-diol. Propane-1,2-diol + NAD+ <=> Hydroxyacetone + NADH + H+ (R10717, EC 1.1.1.6). Catalysed by glycerol dehydrogenase: LQZ07_06160.
  (S)-Lactaldehyde <=> Methylglyoxal. (S)-Lactaldehyde + NAD+ <=> Methylglyoxal + NADH + H+ (R10715, EC 1.1.1.6). Catalysed by glycerol dehydrogenase: LQZ07_06160.

The pathway described above: Propanoate metabolism - Agarivorans sp. B2Z047
KEGG pathway agq00640
Class: Metabolism > Carbohydrate metabolism

Modules complete in this genome:
  Methylcitrate cycle (M00982)
